Inositol phosphate metabolism in Acinetobacter baumannii (strain AYE)
Subsystem of Path2Models BMID000000141405, a genome-scale metabolic model of Acinetobacter baumannii (strain AYE). It holds 8 reactions and 8 genes.
The model assigns no subsystems; reactions are grouped by the KEGG pathway of their KEGG reaction, so a group may be only a fragment of its pathway. Arrows are two-way because the pipeline did not curate directions.

reaction | equation | compartment | EC | gene rule | PMID
D-glyceraldehyde-3-phosphate aldose-ketose-isomerase | glycerone phosphate ⇌ D-glyceraldehyde 3-phosphate | intracellular | 5.3.1.1 | ABAYE3443 or MetaCyc_GJXF_3325_MONOMER | -
1D-myo-Inositol 3-phosphate phosphohydrolase | H2O + 1D-myo-inositol 3-phosphate(2-) ⇌ myo-inositol + phosphate | intracellular | 3.1.3.25 | ABAYE0382 | -
1D-myo-Inositol 4-phosphate phosphohydrolase | H2O + 1D-myo-inositol 4-phosphate(2-) ⇌ myo-inositol + phosphate | intracellular | 3.1.3.25 | ABAYE0382 or MetaCyc_GJXF_379_MONOMER | -
1D-myo-Inositol 1-phosphate phosphohydrolase | H2O + 1D-myo-inositol 1-phosphate(2-) ⇌ myo-inositol + phosphate | intracellular | 3.1.3.25 | ABAYE0382 or MetaCyc_GJXF_379_MONOMER | -
1-Phosphatidyl-D-myo-inositol inositolphosphohydrolase | H2O + a 1-phosphatidyl-1D-myo-inositol ⇌ 1,2-diacyl-sn-glycerol + 1D-myo-inositol 1-phosphate(2-) | intracellular | 3.1.4.3, 4.6.1.13 | ABAYE1520 or ABAYE3825 | -
1-Phosphatidyl-1D-myo-inositol-4,5-bisphosphate inositoltrisphosphohydrolase | H2O + 1-phosphatidyl-1D-myo-inositol 3,4-bisphosphate ⇌ H(+) + 1D-myo-inositol 1,4,5-trisphosphate + 1,2-diacyl-sn-glycerol | intracellular | 3.1.4.11 | - | -
3-Oxopropanoate:NAD+ oxidoreductase (decarboxylating, CoA-acetylating) | CoA + 3-oxopropanoate + NAD(+) ⇌ NADH(2-) + CO(2) + acetyl-CoA(4-) | intracellular | 1.2.1.-, 1.2.1.18, 1.2.1.27 | ABAYE1296 or ABAYE3768 | -
3-Oxopropanoate:NADP+ oxidoreductase (decarboxylating, CoA-acetylating) | CO(2) + acetyl-CoA(4-) + NADPH ⇌ CoA + 3-oxopropanoate + NADP(+) | intracellular | 1.2.1.-, 1.2.1.18 | ABAYE1296 or ABAYE3768 | -

Genes: ABAYE3443, MetaCyc_GJXF_3325_MONOMER, ABAYE1296, ABAYE3768, ABAYE0382, MetaCyc_GJXF_379_MONOMER, ABAYE1520, ABAYE3825